Methionine Metabolism in Bacillus subtilis
Subsystem of Bacillus subtilis (jmcamza/biotech-strains-gems), a genome-scale metabolic model of Bacillus subtilis. It holds 15 reactions and 11 genes.
The model file names no subsystems; reactions are grouped by the subsystem or pathway that their identifiers have in BiGG, VMH, KEGG or MetaCyc, so a group may be only a fragment of its pathway.

1. Cystathionine b-lyase, EC 4.4.1.8
   L-Cystathionine + H2O → L-Homocysteine + Ammonium + Pyruvate  (cytosol)
   Genes: WP_014470893.1

2. Adenosylhomocysteinase, EC 3.3.1.1
   S-Adenosyl-L-homocysteine + H2O ⇌ Adenosine + L-Homocysteine  (cytosol)

3. Homocysteine S-methyltransferase, EC 2.1.1.10
   S-Adenosyl-L-methionine + L-Homocysteine → S-Adenosyl-L-homocysteine + H+ + L-Methionine  (cytosol)
   Genes: WP_014469674.1

4. S-adenosylhomocysteine nucleosidase, EC 3.2.2.9
   S-Adenosyl-L-homocysteine + H2O → Adenine + S-Ribosyl-L-homocysteine  (cytosol)
   Genes: WP_014470749.1

5. S-ribosylhomocysteine cleavage enzyme, EC 4.4.1.21
   S-Ribosyl-L-homocysteine → 4,5-dihydroxy-2,3-pentanedione + L-Homocysteine  (cytosol)
   Genes: WP_013353278.1

6. 4,5-dihydroxy-2,3-pentanedione cyclization (spontaneous)
   4,5-dihydroxy-2,3-pentanedione → H2O + 4-hydroxy-5-methyl-3(2H)-furanone  (cytosol)
   Genes: none (spontaneous)

7. Homocysteine Methyltransferase, EC 2.1.1.10
   L-Homocysteine + S-Methyl-L-methionine → H+ + 2 L-Methionine  (cytosol)
   Genes: WP_014469674.1

8. Methionine adenosyltransferase, EC 2.5.1.6
   ATP + H2O + L-Methionine → S-Adenosyl-L-methionine + Phosphate + Diphosphate  (cytosol)
   Genes: WP_003152253.1

9. Cytosine 5 methyltransferase, EC 2.1.1.37
   S-Adenosyl-L-methionine + Cytosine ⇌ S-Adenosyl-L-homocysteine + H+ + 5-Methylcytosine  (cytosol)
   Genes: WP_014470213.1

10. Methionine g lyase, EC 4.4.1.11
   H2O + L-Methionine → 2-Oxobutanoate + Ammonium + Methanethiol  (cytosol)
   Genes: WP_013352361.1

11. Methionine synthase, EC 2.1.1.13
   5-Methyltetrahydrofolate + L-Homocysteine → H+ + L-Methionine + 5,6,7,8-Tetrahydrofolate  (cytosol)
   Genes: WP_014470481.1

12. 1 2 dihydroxy 3 keto 5 methylthiopentene dioxygenase  2 keto 4 methylthiobutyrate
   O2 + 1 2 dihydroxy 3 keto 5 methylthiopentene → Formate + 2-keto-4-methylthiobutyrate  (cytosol)
   Genes: WP_013352034.1

13. Homoserine O-succinyltransferase, EC 2.3.1.46
   L-Homoserine + Succinyl-CoA → CoA + O-Succinyl-L-homoserine  (cytosol)
   Genes: WP_013352610.1

14. O succinylhomoserine lyase  H2S, EC 2.5.1.-, 2.5.1.48
   Hydrogen sulfide + O-Succinyl-L-homoserine → L-Homocysteine + Succinate  (cytosol)
   Genes: WP_014470603.1

15. O succinylhomoserine lyase  elimination   reversible, EC 4.2.99.9
   H2O + O-Succinyl-L-homoserine → 2-Oxobutanoate + H+ + Ammonium + Succinate  (cytosol)
   Genes: WP_014470603.1